One subsystem of AGORA 1.03 Enterococcus durans ATCC 6056, a genome-scale metabolic model of Enterococcus durans ATCC 6056: 4 reactions and 4 genes.

1. Adenine Phosphoribosyltransferase, EC 2.4.2.7, 2.4.2.8
   Adenine + 5-Phospho-alpha-D-ribose 1-diphosphate → AMP + Diphosphate  (cytosol)
   Genes: g.29871.CDS.2083

2. Guanine Phosphoribosyltransferase, EC 2.4.2.22, 2.4.2.7, 2.4.2.8
   Guanine + 5-Phospho-alpha-D-ribose 1-diphosphate → GMP + Diphosphate  (cytosol)
   Genes: g.29871.CDS.2280

3. Hypoxanthine Phosphoribosyltransferase (Hypoxanthine), EC 2.4.2.8
   Hypoxanthine + 5-Phospho-alpha-D-ribose 1-diphosphate → IMP + Diphosphate  (cytosol)
   Genes: g.29871.CDS.2280

4. uracil phosphoribosyltransferase, EC 2.4.2.9
   5-Phospho-alpha-D-ribose 1-diphosphate + uracil → Diphosphate + UMP  (cytosol)
   Genes: (g.29871.CDS.178 or g.29871.CDS.2791) and g.29871.CDS.2791

Subsystem: Nucleotide salvage pathway